iGD1575 (diCenzo-GC/Tn-Core): Vitamin B6 metabolism
Organism: an organism or community that the file does not name
13 reactions and 11 genes.
The model file names no subsystems; reactions are grouped by the subsystem or pathway that their identifiers have in BiGG, VMH, KEGG or MetaCyc, so a group may be only a fragment of its pathway.

1. ATP:pyridoxal 5'-phosphotransferase, EC 2.7.1.35
   ATP + Pyridoxal ⇌ ADP + Pyridoxal phosphate  (cytosol)
   Genes: smc04084

2. ATP:pyridoxal 5'-phosphotransferase, EC 2.7.1.35
   ATP + PM ⇌ ADP + Pyridoxamine phosphate  (cytosol)
   Genes: smc04084

3. Pyridoxamine-5'-phosphate:oxygen oxidoreductase (deaminating), EC 1.4.3.5
   H2O + O2 + Pyridoxamine phosphate → Pyridoxal phosphate + H2O2 + NH3  (cytosol)
   Genes: smc00069

4. ATP:pyridoxal 5'-phosphotransferase, EC 2.7.1.-, 2.7.1.35
   ATP + Pyridoxol ⇌ ADP + Pyridoxine phosphate  (cytosol)
   Genes: smc04084

5. Pyridoxine 5-phosphate:oxygen oxidoreductase (deaminating), EC 1.4.3.5
   O2 + Pyridoxine phosphate → Pyridoxal phosphate + H2O2  (cytosol)
   Genes: smc00069

6. O-Phospho-4-hydroxy-L-threonine phospho-lyase (adding water), EC 4.2.3.1
   H2O + 4-(Phosphonooxy)-threonine → H+ + Phosphate + 4-Hydroxy-L-threonine  (cytosol)
   Genes: sma0485 or smc00077

7. D-erythrose 4-phosphate:NAD+ oxidoreductase, EC 1.2.1.72
   H2O + NAD + D-Erythrose4-phosphate → 2 H+ + NADH + 4-Phosphoerythronate  (cytosol)
   Genes: smc03979

8. 4-phospho-D-erythronate:NAD+ 2-oxidoreductase, EC 1.1.1.290
   NAD + 4-Phosphoerythronate ⇌ H+ + NADH + 2-Oxo-3-hydroxy-4-phosphobutanoate  (cytosol)
   Genes: sma2137

9. O-Phospho-4-hydroxy-L-threonine:2-oxoglutarate aminotransferase, EC 2.6.1.52
   2-Oxoglutarate + 4-(Phosphonooxy)-threonine ⇌ L-Glutamate + 2-Oxo-3-hydroxy-4-phosphobutanoate  (cytosol)
   Genes: smc00640

10. NAD-dependent threonine 4-phosphate dehydrogenase, EC 1.1.1.262
   NAD + 4-(Phosphonooxy)-threonine ⇌ H+ + NADH + 2-Amino-3-oxo-4-phosphonooxybutyrate  (cytosol)
   Genes: smb20772 or smb20146 or smc00580

11. rxn05116
   H+ + 2-Amino-3-oxo-4-phosphonooxybutyrate → CO2 + 3-Amino-2-oxopropyl phosphate  (cytosol)
   Genes: none (spontaneous)

12. pyridoxine 5'-phosphate synthase, EC 2.6.99.2
   1-deoxy-D-xylulose5-phosphate + 3-Amino-2-oxopropyl phosphate → 2 H+ + 2 H2O + Phosphate + Pyridoxine phosphate  (cytosol)
   Genes: smc01407

13. rxn05144
   Glyceraldehyde3-phosphate + L-Glutamine + D-Ribulose5-phosphate → 2 H+ + 3 H2O + Phosphate + Pyridoxal phosphate + L-Glutamate  (cytosol)
   Genes: smc01407

Genes: smc04084, sma0485, smc00077, smc00069, smc03979, smc00640, smc01407, smb20772, smb20146, smc00580, sma2137